SRR9220557.asm1 (Gibbons-Lab/2021_microbiome_course_data): Glycine, serine and threonine metabolism
Organism: an organism or community that the file does not name
6 reactions and 6 genes.
The model file names no subsystems; reactions are grouped by the subsystem or pathway that their identifiers have in BiGG, VMH, KEGG or MetaCyc, so a group may be only a fragment of its pathway.

- Choline + NADP+ => Betaine aldehyde + H+ + NADPH in the cytosol. CHOLD3, encoded by k141_14_453 or k141_14_553.
- Glycine + H+ + Lipoylprotein S2X => S Aminomethyldihydrolipoylprotein CH6NS2X + CO2 in the cytosol. Glycine-cleavage complex (EC 1.4.4.2), encoded by k141_12_13.
- 2-Oxobutanoate + CoA + NAD+ => CO2 + NADH + Propanoyl-CoA in the cytosol. 2-Oxobutanoate dehydrogenase, cytosolic, encoded by k141_13_198.
- L-Serine => 2-aminoprop-2-enoate + H2O + H+ in the cytosol. SERDA, encoded by k141_14_177.
- 2-aminoprop-2-enoate + H2O + H+ => Ammonium + Pyruvate in the cytosol. APDH, no gene assigned.
- L-Serine => H+ + Ammonia + Pyruvate in the cytosol. L-serine ammonia-lyase (EC 4.3.1.15, 4.3.1.17, 4.3.1.19), encoded by k141_9_4.